RNA degradation - Bacillus sp. H15-1
KEGG pathway bach03018
Organism: Bacillus sp. H15-1 (Prokaryotes > Bacteria > Bacilli > Bacillus)
The steps and any description are KEGG's general ones. This genome's genes are matched to them by orthology.
Only part of this genome's gene assignments is listed here.
Class: Genetic Information Processing > Folding, sorting and degradation

Genes
  BSZ43_09275: polyribonucleotide nucleotidyltransferase [K00962; EC 2.7.7.8]
  BSZ43_02785: DEAD/DEAH box helicase [K05592; EC 5.6.2.7]
  BSZ43_09395: ribonuclease Y [K18682; EC 3.1.-.-]
